Inositol phosphate metabolism in Streptococcus pneumoniae serotype 2 (strain D39 / NCTC 7466)
Subsystem of Path2Models BMID000000140491, a genome-scale metabolic model of Streptococcus pneumoniae serotype 2 (strain D39 / NCTC 7466). It holds 5 reactions and 4 genes.
The model assigns no subsystems; reactions are grouped by the KEGG pathway of their KEGG reaction, so a group may be only a fragment of its pathway. Arrows are two-way because the pipeline did not curate directions.

1. D-glyceraldehyde-3-phosphate aldose-ketose-isomerase (MNXR5115_i), EC 5.3.1.1
   glycerone phosphate <-> D-glyceraldehyde 3-phosphate  (intracellular)
   Genes: SPD_1404 or MetaCyc_GIX6_1404_MONOMER

2. 1D-myo-Inositol 4-phosphate phosphohydrolase (MNXR3547_i), EC 3.1.3.25
   H2O + 1D-myo-inositol 4-phosphate(2-) <-> myo-inositol + phosphate  (intracellular)
   Genes: SPD_1234

3. 1D-myo-Inositol 3-phosphate phosphohydrolase (MNXR3546_i), EC 3.1.3.25
   H2O + 1D-myo-inositol 3-phosphate(2-) <-> myo-inositol + phosphate  (intracellular)
   Genes: SPD_1234 or MetaCyc_GIX6_1234_MONOMER

4. 1D-myo-Inositol 1-phosphate phosphohydrolase (MNXR3542_i), EC 3.1.3.25
   H2O + 1D-myo-inositol 1-phosphate(2-) <-> myo-inositol + phosphate  (intracellular)
   Genes: SPD_1234 or MetaCyc_GIX6_1234_MONOMER

5. 1D-myo-inositol-3-phosphate lyase (isomerizing) (MNXR60386_i), EC 5.5.1.4
   beta-D-glucose 6-phosphate(2-) <-> 1D-myo-inositol 3-phosphate(2-)  (intracellular)

Genes: SPD_1404, MetaCyc_GIX6_1404_MONOMER, SPD_1234, MetaCyc_GIX6_1234_MONOMER